PWY-8440 in an organism or community that the file does not name
Subsystem of L_lactis_NZ9000 (DriesClose/Validation-PaRMMoSaHN), a genome-scale metabolic model of an organism or community that the file does not name. It holds 15 reactions and 3 genes.

- Phosphate + Adenosine ⇌ Adenine + Ribose 1-phosphate in the cytosol. Adenosine:phosphate alpha-D-ribosyltransferase (EC 2.4.2.1), encoded by KDHFCO_08290.
- Phosphate + Deoxyadenosine ⇌ Adenine + deoxyribose-1-phosphate in the cytosol. Deoxyadenosine:orthophosphate ribosyltransferase (EC 2.4.2.1), encoded by KDHFCO_08290.
- Phosphate + Deoxyguanosine ⇌ Guanine + deoxyribose-1-phosphate in the cytosol. Deoxyguanosine:orthophosphate ribosyltransferase (EC 2.4.2.2, 2.4.2.4), encoded by KDHFCO_05560 or KDHFCO_08290.
- Phosphate + Guanosine ⇌ Ribose 1-phosphate + Guanine in the cytosol. guanosine:phosphate alpha-D-ribosyltransferase (EC 2.4.2.1), encoded by KDHFCO_08290.
- Phosphate + Inosine ⇌ Ribose 1-phosphate + HYXN in the cytosol. inosine:phosphate alpha-D-ribosyltransferase (EC 2.4.2.1), encoded by KDHFCO_08290.
- Phosphate + Deoxyinosine ⇌ HYXN + deoxyribose-1-phosphate in the cytosol. Deoxyinosine:orthophosphate ribosyltransferase (EC 2.4.2.2, 2.4.2.4), encoded by KDHFCO_05560 or KDHFCO_08290.
- Phosphate + Deoxyuridine ⇌ Uracil + deoxyribose-1-phosphate in the cytosol. deoxyuridine:orthophosphate 2-deoxy-D-ribosyltransferase (EC 2.4.2.2, 2.4.2.4), encoded by KDHFCO_05560 or KDHFCO_08290.
- Phosphate + Nebularine ⇌ Ribose 1-phosphate + Purine in the cytosol. purine-nucleoside:phosphate ribosyltransferase (EC 2.4.2.1), encoded by KDHFCO_08290.
- NAD + 1,2-Ethanediol ⇌ H+ + NADH + Glycolaldehyde in the cytosol. 1,2-Ethanediol:NAD+ oxidoreductase (EC 1.1.1.77), encoded by KDHFCO_12640.
- NAD + 1,2-Propanediol ⇌ H+ + NADH + L-Lactaldehyde in the cytosol. Propane-1,2-diol:NAD+ oxidoreductase (EC 1.1.1.77), encoded by KDHFCO_12640.
- NAD + (2S)-propane-1,2-diol ⇌ H+ + NADH + L-Lactaldehyde in the cytosol. (S)-Propane-1,2-diol:NAD+ oxidoreductase (EC 1.1.1.77), encoded by KDHFCO_12640.
- Phosphate + N-Ribosylnicotinamide → H+ + Ribose 1-phosphate + Nicotinamide in the cytosol. N-Ribosylnicotinamide:orthophosphate ribosyltransferase (EC 2.4.2.1), encoded by KDHFCO_08290.
- Phosphate + Nicotinate D-ribonucleoside → H+ + Ribose 1-phosphate + Niacin in the cytosol. Nicotinate D-ribonucleoside:orthophosphate ribosyltransferase (EC 2.4.2.1), encoded by KDHFCO_08290.
- Phosphate + Xanthosine → Ribose 1-phosphate + XAN in the cytosol. Xanthosine:orthophosphate ribosyltransferase (EC 2.4.2.1), encoded by KDHFCO_08290.
- NAD + (R)-1,2-Propanediol ⇌ H+ + NADH + D-Lactaldehyde in the cytosol. (R)-Propane-1,2-diol:NAD+ oxidoreductase (EC 1.1.1.77), encoded by KDHFCO_12640.

Genes: KDHFCO_08290, KDHFCO_12640, KDHFCO_05560